One subsystem of FuH2_transposed_filled_constrained (YahyaFarooqi/AntiGEM), a genome-scale metabolic model of Bacillus subtilis subsp. subtilis str. 168: 28 reactions and 21 genes.
The model file names no subsystems; reactions are grouped by the subsystem or pathway that their identifiers have in BiGG, VMH, KEGG or MetaCyc, so a group may be only a fragment of its pathway.

1. 3 hydroxyacyl CoA dehydrogenase  acetoacetyl CoA, EC 1.1.1.35
   Acetoacetyl-CoA + H+ + NADH -> S 3 Hydroxybutyryl CoA + NAD+  (cytosol)
   Genes: fadN [BSU32840] or mmgB [BSU24160]

2. 3 hydroxyacyl CoA dehydratase  3 hydroxybutanoyl CoA, EC 4.2.1.150, 4.2.1.17, 4.2.1.55
   S 3 Hydroxybutyryl CoA -> Crotonoyl-CoA + H2O  (cytosol)
   Genes: ldeF [BSU18220] or fadB [BSU28540]

3. Enoyl CoA hydratase  bacterial, EC 4.2.1.17
   2-Methylprop-2-enoyl-CoA + H2O + H+ -> S 3 Hydroxyisobutyryl CoA  (cytosol)
   Genes: ldeF [BSU18220] or fadB [BSU28540]

4. 3 hydroxyacyl CoA dehydratase  3 hydroxydodecanoyl CoA, EC 4.2.1.17, 4.2.1.74
   (S)-3-Hydroxydodecanoyl-CoA -> H2O + Trans Dodec 2 enoyl CoA  (cytosol)
   Genes: fadB [BSU28540] or ldeF [BSU18220]

5. Acyl CoA dehydrogenase  dodecanoyl CoA
   H+ + NADH + Trans Dodec 2 enoyl CoA -> Dodecanoyl CoA n C120CoA + NAD+  (cytosol)
   Genes: mmgC [BSU24150] or acdA [BSU37170]

6. Acetyl CoA C acyltransferase  dodecanoyl CoA
   Acetyl-CoA + Dodecanoyl CoA n C120CoA -> 3-Oxotetradecanoyl-CoA + CoA  (cytosol)
   Genes: fadA [BSU32830]

7. Fatty acid  CoA ligase  Iso C140
   ATP + CoA + Fatty acid (Iso-C14:0) -> AMP + Iso C140 CoA + Diphosphate  (cytosol)
   Genes: ldeI [BSU18250] or yhfT [BSU10360] or lcfA [BSU28560] or lcfB [BSU10270]

8. 1 acylglycerol 3 phosphate O acyltransferase
   0.01 1 Acyl sn glycerol 3 phsophate + 0.07 Iso C170 CoA + 0.17 Anteiso C170 CoA + 0.01 Iso C140 CoA + 0.2 Iso C150 CoA + 0.34 Anteiso C150 CoA + 0.05 Iso C160 CoA + 0.1 Palmitoyl-CoA (n-C16:0CoA) + 0.03 Stearyl CoA n C180CoA + 0.03 Tetradecanoyl-CoA (n-C14:0CoA) -> 0.01 1 2 diacyl sn glycerol 3 phosphate + CoA  (cytosol)
   Genes: plsC [BSU09540]

9. Phosphatidic acid phosphatase
   0.01 1 2 diacyl sn glycerol 3 phosphate + H2O -> 0.01 1 2 diacylglycerol + Phosphate  (cytosol)

10. UDP glucosyltransferase  monoglucosyl
   0.01 1 2 diacylglycerol + UDPglucose -> H+ + 0.01 Monoglucosyl 1 2 diacylglycerol + UDP  (cytosol)
   Genes: ugtP [BSU21920]

11. UDP glucosyltransferase  triglucosyl
   0.01 1 2 diacylglycerol + 3 UDPglucose -> 3 H+ + 0.01 Triglucosyl 1 2 diacylglycerol + 3 UDP  (cytosol)
   Genes: ugtP [BSU21920]

12. UDP glucosyltransferase  diglucosyl
   0.01 1 2 diacylglycerol + 2 UDPglucose -> 0.01 Diglucosyl 1 2 diacylglycerol + 2 H+ + 2 UDP  (cytosol)
   Genes: ugtP [BSU21920]

13. Phosphatidate cytidylyltransferase
   0.01 1 2 diacyl sn glycerol 3 phosphate + CTP + H+ -> 0.01 CDPdiacylglycerol B subtilis + Diphosphate  (cytosol)
   Genes: cdsA [BSU16540]

14. CDPdiacylglycerolsn glycerol 3 phosphate 3 phosphatidyltransferase
   0.01 CDPdiacylglycerol B subtilis + Glycerol 3-phosphate -> CMP + H+ + 0.01 Phosphatidylglycerophosphate B subtilis  (cytosol)
   Genes: pgsA [BSU16920]

15. Phosphatidylglycerophosphate phosphohydrolase
   H2O + 0.01 Phosphatidylglycerophosphate B subtilis -> 0.01 Phosphatidylglycerol B subtils + Phosphate  (cytosol)

16. Cardiolipin synthase
   0.02 Phosphatidylglycerol B subtils -> 0.01 Cardiolipin B subtilis + Glycerol  (cytosol)
   Genes: clsB [BSU37190] or clsC [BSU37240] or clsA [BSU36590]

17. Lysylphosphatidylglycerol synthesis
   ATP + L-Lysine + 0.01 Phosphatidylglycerol B subtils -> AMP + H+ + 0.01 Lysylphophatidylglycerol + Diphosphate  (cytosol)
   Genes: BG12900

18. CDPdiacylglycerol serine O phosphatidyltransferase
   0.01 CDPdiacylglycerol B subtilis + L-Serine -> CMP + H+ + 0.01 Phosphatidylserine B subtilis  (cytosol)
   Genes: pssA [BSU02270]

19. Phosphatidylserine decarboxylase
   0.01 Phosphatidylserine B subtilis -> CO2 + 0.01 Phosphatidylethanolamine B subtilis  (cytosol)
   Genes: psd [BSU02290]

20. Glycerol 3 phosphate O acyltransferase
   0.07 Iso C170 CoA + 0.17 Anteiso C170 CoA + 0.01 Iso C140 CoA + 0.2 Iso C150 CoA + 0.34 Anteiso C150 CoA + 0.05 Iso C160 CoA + Glycerol 3-phosphate + 0.1 Palmitoyl-CoA (n-C16:0CoA) + 0.03 Stearyl CoA n C180CoA + 0.03 Tetradecanoyl-CoA (n-C14:0CoA) -> 0.01 1 Acyl sn glycerol 3 phsophate + CoA  (cytosol)

21. Fatty acid  CoA ligase  Iso C150
   ATP + CoA + Fatty acid (Iso-C15:0) -> AMP + Iso C150 CoA + Diphosphate  (cytosol)
   Genes: yhfT [BSU10360] or ldeI [BSU18250] or lcfA [BSU28560] or lcfB [BSU10270]

22. Acyl CoA dehydrogenase  decanoyl CoA, EC 1.3.99.3
   Trans-Dec-2-enoyl-CoA + H+ + NADH -> Decanoyl CoA + NAD+  (cytosol)
   Genes: acdA [BSU37170] or mmgC [BSU24150]

23. Acetyl CoA C acyltransferase  decanoyl CoA, EC 2.3.1.16
   Acetyl-CoA + Decanoyl CoA -> 3-Oxododecanoyl-CoA + CoA  (cytosol)
   Genes: fadA [BSU32830]

24. Acyl-CoA dehydrogenase (hexadecanoyl-CoA)
   H+ + Trans-Hexadec-2-enoyl-CoA + NADH -> NAD+ + Palmitoyl-CoA (n-C16:0CoA)  (cytosol)
   Genes: mmgC [BSU24150] or acdA [BSU37170]

25. Fatty acid  CoA ligase  Iso C170
   ATP + CoA + Fatty acid (Iso-C17:0) -> AMP + Iso C170 CoA + Diphosphate  (cytosol)
   Genes: yhfT [BSU10360] or ldeI [BSU18250] or lcfB [BSU10270] or lcfA [BSU28560]

26. Fatty acid  CoA ligase  anteiso C170
   ATP + CoA + Fatty acid (Anteiso-C17:0) -> AMP + Anteiso C170 CoA + Diphosphate  (cytosol)
   Genes: lcfA [BSU28560] or lcfB [BSU10270] or yhfT [BSU10360] or ldeI [BSU18250]

27. Fatty acid  CoA ligase  anteiso C150
   ATP + CoA + Fatty acid (Anteiso-C15:0) -> AMP + Anteiso C150 CoA + Diphosphate  (cytosol)
   Genes: lcfA [BSU28560] or ldeI [BSU18250] or yhfT [BSU10360] or lcfB [BSU10270]

28. Fatty acid  CoA ligase  Iso C160
   ATP + CoA + Fatty acid (iso-C16:0) -> AMP + Iso C160 CoA + Diphosphate  (cytosol)
   Genes: lcfB [BSU10270] or yhfT [BSU10360] or ldeI [BSU18250] or lcfA [BSU28560]

Subsystem: Lipids